Biosynthesis of vancomycin group antibiotics in Enterococcus faecalis (strain 62)
Subsystem of Path2Models BMID000000142826, a genome-scale metabolic model of Enterococcus faecalis (strain 62). It holds 1 reaction and 1 gene.
The model assigns no subsystems; reactions are grouped by the KEGG pathway of their KEGG reaction, so a group may be only a fragment of its pathway. Arrows are two-way because the pipeline did not curate directions.

reaction | equation | compartment | EC | gene rule | PMID
MNXR5009_i: dTDPglucose 4,6-hydro-lyase | H2O + dTDP-4-dehydro-6-deoxy-alpha-D-glucose <=> dTDP-alpha-D-glucose | intracellular | 4.2.1.46 | EF62_2487 | -